L_lactis_NZ9000 (DriesClose/Validation-PaRMMoSaHN): L-leucine degradation III
Organism: an organism or community that the file does not name
21 reactions and 8 genes.

1. Ethanol:NAD+ oxidoreductase, EC 1.1.1.1
   NAD + Ethanol ⇌ H+ + NADH + Acetaldehyde  (cytosol)
   Genes: KDHFCO_04990 or KDHFCO_12640

2. Glycerol:NAD+ oxidoreductase, EC 1.1.1.1
   NAD + Glycerol ⇌ H+ + NADH + D-Glyceraldehyde  (cytosol)
   Genes: KDHFCO_01455 or KDHFCO_01865 or KDHFCO_04990 or KDHFCO_06540 or KDHFCO_10675 or KDHFCO_12640

3. L-Leucine:2-oxoglutarate aminotransferase, EC 2.6.1.42
   2-Oxoglutarate + L-Leucine ⇌ L-Glutamate + 4MOP  (cytosol)
   Genes: KDHFCO_06155

4. L-Valine:2-oxoglutarate aminotransferase, EC 2.6.1.42
   2-Oxoglutarate + L-Valine ⇌ L-Glutamate + 3-Methyl-2-oxobutanoate  (cytosol)
   Genes: KDHFCO_06155

5. L-Isoleucine:2-oxoglutarate aminotransferase, EC 2.6.1.42
   2-Oxoglutarate + L-Isoleucine ⇌ L-Glutamate + 3MOP  (cytosol)
   Genes: KDHFCO_06155

6. (3S)-3-Methyl-2-oxopentanoate carboxy-lyase, EC 4.1.1.72
   H+ + 3MOP → CO2 + 2-Methylbutanal  (cytosol)

7. Retinol:NAD+ oxidoreductase, EC 1.1.1.1
   NAD + Retinol ⇌ H+ + NADH + Retinal  (cytosol)
   Genes: KDHFCO_00495 or KDHFCO_04990 or KDHFCO_12640

8. Propane-1,3-diol:NAD+ 1-oxidoreductase, EC 1.1.1.1
   H+ + NADH + Propanal ⇌ NAD + Optal  (cytosol)
   Genes: KDHFCO_04990 or KDHFCO_12640

9. Phenylethylalcohol:NAD+ oxidoreductase, EC 1.1.1.1
   NAD + 2-phenylethanol ⇌ H+ + NADH + alpha-Tolualdehyde  (cytosol)
   Genes: KDHFCO_04990 or KDHFCO_12640

10. 4-Hydroxyphenylethanol:NAD+ oxidoreductase, EC 1.1.1.1
   NAD + Tyrosol ⇌ H+ + NADH + 4-Hydroxyphenylacetaldehyde  (cytosol)
   Genes: KDHFCO_04990 or KDHFCO_12640

11. rxn03282, EC 1.1.1.1
   NAD + 5beta-Cholestane-3alpha,7alpha,26-triol ⇌ H+ + NADH + 3alpha,7alpha-Dihydroxy-5beta-cholestan-26-al  (cytosol)
   Genes: KDHFCO_04990 or KDHFCO_12640

12. 3,4-Dihydroxyphenylethyleneglycol:NAD+ oxidoreductase, EC 1.1.1.1
   NAD + 3,4-Dihydroxyphenylethyleneglycol ⇌ H+ + NADH + 3,4-Dihydroxymandelaldehyde  (cytosol)
   Genes: KDHFCO_04990 or KDHFCO_12640

13. 3-Methylbutanol:NAD(P) oxidoreductase, EC 1.1.1.1
   NAD + Isoamyl alcohol ⇌ H+ + NADH + 3-Methylbutanal  (cytosol)
   Genes: KDHFCO_04990 or KDHFCO_12640

14. 1-hydroxymethylnaphthalene:NAD+ oxidoreductase, EC 1.1.1.1
   NAD + 1-Naphthalenemethanol ⇌ H+ + NADH + 1-Naphthaldehyde  (cytosol)
   Genes: KDHFCO_04990 or KDHFCO_12640

15. (2-naphthyl)methanol:NAD+ oxidoreductase, EC 1.1.1.1
   NAD + (2-Naphthyl)methanol ⇌ H+ + NADH + 2-Naphthaldehyde  (cytosol)
   Genes: KDHFCO_04990 or KDHFCO_12640

16. Trichloroethanol:NAD+ oxidoreductase, EC 1.1.1.1
   H+ + NADH + Chloral hydrate → H2O + NAD + Trichloroethanol  (cytosol)
   Genes: KDHFCO_04990 or KDHFCO_12640

17. alcophosphamide:NAD+ oxidoreductase, EC 1.1.1.1
   H+ + NADH + Aldophosphamide ⇌ NAD + Alcophosphamide  (cytosol)
   Genes: KDHFCO_04990 or KDHFCO_12640

18. 2-phenyl-1,3-propanediol monocarbamate:NAD+ oxidoreductase, EC 1.1.1.1
   NAD + 2-Phenyl-1,3-propanediol monocarbamate ⇌ H+ + NADH + 3-Carbamoyl-2-phenylpropionaldehyde  (cytosol)
   Genes: KDHFCO_04990 or KDHFCO_12640

19. 4-hydroxy-5-phenyltetrahydro-1,3-oxazin-2-one:NAD+ oxidoreductase, EC 1.1.1.1
   NAD + 4-Hydroxy-5-phenyltetrahydro-1,3-oxazin-2-one ⇌ H+ + NADH + 5-Phenyl-1,3-oxazinane-2,4-dione  (cytosol)
   Genes: KDHFCO_04990 or KDHFCO_12640

20. trans-3-Chloro-2-propene-1-ol:NAD+ oxidoreductase, EC 1.1.1.1
   NAD + trans-3-Chloro-2-propene-1-ol ⇌ H+ + NADH + 3-Chloroallyl aldehyde  (cytosol)
   Genes: KDHFCO_04990 or KDHFCO_12640

21. cis-3-Chloro-2-propene-1-ol:NAD+ oxidoreductase, EC 1.1.1.1
   NAD + cis-3-Chloro-2-propene-1-ol ⇌ H+ + NADH + cis-3-Chloroallyl aldehyde  (cytosol)
   Genes: KDHFCO_04990 or KDHFCO_12640

Genes: KDHFCO_04990, KDHFCO_12640, KDHFCO_01455, KDHFCO_01865, KDHFCO_06540, KDHFCO_10675, KDHFCO_06155, KDHFCO_00495